allOutput (diCenzo-GC/S_meliloti_pSymA_swapping): Reactions with no subsystem (part 4 of 4)
Organism: an organism or community that the file does not name
448 reactions and 371 genes.

335. Lysophospholipase L2 (2-acylglycerophosphotidate, n-C18:0) (rxn08822_c0), EC 3.1.1.5
   H2O + 2-octadecanoyl-sn-glycerol 3-phosphate <-> H+ + Glycerol-3-phosphate + ocdca  (cytosol)
   Genes: (smc04041 or smc02818) or ((smc04041 or smc02818))

336. Lysophospholipase L2 (2-acylglycerophosphotidate, n-C18:1) (rxn08823_c0), EC 3.1.1.5
   H2O + 2-octadec-11-enoyl-sn-glycerol 3-phosphate <-> H+ + Glycerol-3-phosphate + octadecenoate  (cytosol)
   Genes: (smc04041 or smc02818) or ((smc04041 or smc02818))

337. palmitoyl-glycerol-3-phosphate O-acyltransferase (rxn10202_c0), EC 2.3.1.15
   Glycerol-3-phosphate + Palmitoyl-CoA -> CoA + 1-hexadecanoyl-sn-glycerol 3-phosphate  (cytosol)
   Genes: (smc01362 and smc01784) or ((smc01362 and smc01784))

338. palmitoyl-1-acylglycerol-3-phosphate O-acyltransferase (rxn10211_c0), EC 2.3.1.51
   Palmitoyl-CoA + 1-hexadecanoyl-sn-glycerol 3-phosphate -> CoA + 1,2-dihexadecanoyl-sn-glycerol 3-phosphate  (cytosol)
   Genes: (smc02158 or smc01116) or ((smc02158 or smc01116))

339. myristoyl-glycerol-3-phosphate O-acyltransferase (rxn10203_c0), EC 2.3.1.15
   Glycerol-3-phosphate + Myristoyl-CoA -> CoA + 1-tetradecanoyl-sn-glycerol 3-phosphate  (cytosol)
   Genes: (smc01362 and smc01784) or ((smc01362 and smc01784))

340. myristoyl-1-acylglycerol-3-phosphate O-acyltransferase (rxn10212_c0), EC 2.3.1.51
   Myristoyl-CoA + 1-tetradecanoyl-sn-glycerol 3-phosphate -> CoA + 1,2-ditetradecanoyl-sn-glycerol 3-phosphate  (cytosol)
   Genes: (smc02158 or smc01116) or ((smc02158 or smc01116))

341. Lysophospholipase L1 (2-acylglycerophosphoethanolamine, n-C18:1) (periplasm) (rxn08809_c0), EC 3.1.1.5
   H2O + L-2-Lysophosphatidylethanolamine <-> H+ + Glycerophosphoethanolamine + octadecenoate  (cytosol)
   Genes: (smc04041 or smc02818) or ((smc04041 or smc02818))

342. Lysophospholipase L1 (2-acylglycerophosphoethanolamine, n-C12:0) (periplasm) (rxn08803_c0), EC 3.1.1.5
   H2O + 1-Acyl-sn-glycero-3-phosphoethanolamine dodecanoyl <-> H+ + Glycerophosphoethanolamine + ddca  (cytosol)
   Genes: (smc04041 or smc02818) or ((smc04041 or smc02818))

343. Lysophospholipase L1 (2-acylglycerophosphoethanolamine, n-C14:0) (periplasm) (rxn08804_c0), EC 3.1.1.5
   H2O + 1-Acyl-sn-glycero-3-phosphoethanolamine tetradecanoyl <-> H+ + Glycerophosphoethanolamine + Myristic acid  (cytosol)
   Genes: (smc04041 or smc02818) or ((smc04041 or smc02818))

344. Lysophospholipase L1 (2-acylglycerophosphoethanolamine, n-C14:1) (periplasm) (rxn08805_c0), EC 3.1.1.5
   H2O + 1-Acyl-sn-glycero-3-phosphoethanolamine tetradec-7-enoyl <-> tetradecenoate + H+ + Glycerophosphoethanolamine  (cytosol)
   Genes: (smc04041 or smc02818) or ((smc04041 or smc02818))

345. Lysophospholipase L1 (2-acylglycerophosphoethanolamine, n-C16:0) (periplasm) (rxn08806_c0), EC 3.1.1.5
   H2O + 1-Acyl-sn-glycero-3-phosphoethanolamine hexadecanoyl <-> H+ + Palmitate + Glycerophosphoethanolamine  (cytosol)
   Genes: (smc04041 or smc02818) or ((smc04041 or smc02818))

346. Lysophospholipase L1 (2-acylglycerophosphoglycerol, n-C16:0) (periplasm) (rxn08813_c0), EC 3.1.1.5
   H2O + 1-Acyl-sn-glycero-3-phosphoglycerol hexadecanoyl <-> H+ + Palmitate + Glycerophosphoglycerol  (cytosol)
   Genes: (smc04041 or smc02818) or ((smc04041 or smc02818))

347. Lysophospholipase L2 (2-acylglycerophosphoethanolamine, n-C16:0) (rxn08841_c0), EC 3.1.1.5
   H2O + 2-Acyl-sn-glycero-3-phosphoethanolamine (n-C16:0) <-> H+ + Palmitate + Glycerophosphoethanolamine  (cytosol)
   Genes: (smc04041 or smc02818) or ((smc04041 or smc02818))

348. Lysophospholipase L2 (2-acylglycerophosphoglycerol, n-C16:0) (rxn08848_c0), EC 3.1.1.5
   H2O + 2-Acyl-sn-glycero-3-phosphoglycerol hexadecanoyl <-> H+ + Palmitate + Glycerophosphoglycerol  (cytosol)
   Genes: (smc04041 or smc02818) or ((smc04041 or smc02818))

349. Glycerophosphodiester phosphodiesterase (Glycerophosphoglycerol) (rxn08669_c0), EC 3.1.4.46
   H2O + Glycerophosphoglycerol -> Glycerol-3-phosphate + Glycerol  (cytosol)
   Genes: (smc00620 or smc02104 or smc03129 or smc02646) or ((smc00620 or smc02104 or smc03129 or smc02646))

350. Lysophospholipase L1 (2-acylglycerophosphoglycerol, n-C12:0) (periplasm) (rxn08810_c0), EC 3.1.1.5
   H2O + 1-Acyl-sn-glycero-3-phosphoglycerol dodecanoyl <-> H+ + Glycerophosphoglycerol + ddca  (cytosol)
   Genes: (smc04041 or smc02818) or ((smc04041 or smc02818))

351. Lysophospholipase L2 (2-acylglycerophosphoethanolamine, n-C12:0) (rxn08838_c0), EC 3.1.1.5
   H2O + 2-Acyl-sn-glycero-3-phosphoethanolamine dodecanoyl <-> H+ + Glycerophosphoethanolamine + ddca  (cytosol)
   Genes: (smc04041 or smc02818) or ((smc04041 or smc02818))

352. Lysophospholipase L1 (2-acylglycerophosphoethanolamine, n-C16:1) (periplasm) (rxn08807_c0), EC 3.1.1.5
   H2O + 1-Acyl-sn-glycero-3-phosphoethanolamine hexadec-9-enoyl <-> H+ + Glycerophosphoethanolamine + hexadecenoate  (cytosol)
   Genes: (smc04041 or smc02818) or ((smc04041 or smc02818))

353. Lysophospholipase L2 (2-acylglycerophosphoethanolamine, n-C14:0) (rxn08839_c0), EC 3.1.1.5
   H2O + 2-Acyl-sn-glycero-3-phosphoethanolamine tetradecanoyl <-> H+ + Glycerophosphoethanolamine + Myristic acid  (cytosol)
   Genes: (smc04041 or smc02818) or ((smc04041 or smc02818))

354. Lysophospholipase L2 (2-acylglycerophosphoethanolamine, n-C16:1) (rxn08842_c0), EC 3.1.1.5
   H2O + 2-Acyl-sn-glycero-3-phosphoethanolamine hexadec-9-enoyl <-> H+ + Glycerophosphoethanolamine + hexadecenoate  (cytosol)
   Genes: (smc04041 or smc02818) or ((smc04041 or smc02818))

355. Lysophospholipase L2 (2-acylglycerophosphoethanolamine, n-C18:0) (rxn08843_c0), EC 3.1.1.5
   H2O + 2-Acyl-sn-glycero-3-phosphoethanolamine (n-C18:0) <-> H+ + Glycerophosphoethanolamine + ocdca  (cytosol)
   Genes: (smc04041 or smc02818) or ((smc04041 or smc02818))

356. Lysophospholipase L2 (2-acylglycerophosphoethanolamine, n-C18:1) (rxn08844_c0), EC 3.1.1.5
   H2O + 2-Acyl-sn-glycero-3-phosphoethanolamine octadec-11-enoyl <-> H+ + Glycerophosphoethanolamine + octadecenoate  (cytosol)
   Genes: (smc04041 or smc02818) or ((smc04041 or smc02818))

357. Lysophospholipase L1 (2-acylglycerophosphoglycerol, n-C18:1) (periplasm) (rxn08816_c0), EC 3.1.1.5
   H2O + 1-Acyl-sn-glycero-3-phosphoglycerol octadec-11-enoyl <-> H+ + octadecenoate + Glycerophosphoglycerol  (cytosol)
   Genes: (smc04041 or smc02818) or ((smc04041 or smc02818))

358. Lysophospholipase L1 (2-acylglycerophosphoglycerol, n-C14:0) (periplasm) (rxn08811_c0), EC 3.1.1.5
   H2O + 1-Acyl-sn-glycero-3-phosphoglycerol tetradecanoyl <-> H+ + Myristic acid + Glycerophosphoglycerol  (cytosol)
   Genes: (smc04041 or smc02818) or ((smc04041 or smc02818))

359. Lysophospholipase L1 (2-acylglycerophosphoglycerol, n-C14:1) (periplasm) (rxn08812_c0), EC 3.1.1.5
   H2O + 1-Acyl-sn-glycero-3-phosphoglycerol tetradec-7-enoyl <-> tetradecenoate + H+ + Glycerophosphoglycerol  (cytosol)
   Genes: (smc04041 or smc02818) or ((smc04041 or smc02818))

360. Lysophospholipase L1 (2-acylglycerophosphoglycerol, n-C16:1) (periplasm) (rxn08814_c0), EC 3.1.1.5
   H2O + 1-Acyl-sn-glycero-3-phosphoglycerol hexadec-9-enoyl <-> H+ + Glycerophosphoglycerol + hexadecenoate  (cytosol)
   Genes: (smc04041 or smc02818) or ((smc04041 or smc02818))

361. Lysophospholipase L1 (2-acylglycerophosphoglycerol, n-C18:0) (periplasm) (rxn08815_c0), EC 3.1.1.5
   H2O + 1-Acyl-sn-glycero-3-phosphoglycerol octadecanoyl <-> H+ + Glycerophosphoglycerol + ocdca  (cytosol)
   Genes: (smc04041 or smc02818) or ((smc04041 or smc02818))

362. Lysophospholipase L2 (2-acylglycerophosphoglycerol, n-C18:0) (rxn08850_c0), EC 3.1.1.5
   H2O + 2-Acyl-sn-glycero-3-phosphoglycerol octadecanoyl <-> H+ + Glycerophosphoglycerol + ocdca  (cytosol)
   Genes: (smc04041 or smc02818) or ((smc04041 or smc02818))

363. Lysophospholipase L2 (2-acylglycerophosphoglycerol, n-C12:0) (rxn08845_c0), EC 3.1.1.5
   H2O + 2-Acyl-sn-glycero-3-phosphoglycerol dodecanoyl <-> H+ + Glycerophosphoglycerol + ddca  (cytosol)
   Genes: (smc04041 or smc02818) or ((smc04041 or smc02818))

364. Lysophospholipase L2 (2-acylglycerophosphoglycerol, n-C14:0) (rxn08846_c0), EC 3.1.1.5
   H2O + 2-Acyl-sn-glycero-3-phosphoglycerol tetradecanoyl <-> H+ + Myristic acid + Glycerophosphoglycerol  (cytosol)
   Genes: (smc04041 or smc02818) or ((smc04041 or smc02818))

365. Lysophospholipase L2 (2-acylglycerophosphoglycerol, n-C16:1) (rxn08849_c0), EC 3.1.1.5
   H2O + 2-Acyl-sn-glycero-3-phosphoglycerol hexadec-9-enoyl <-> H+ + Glycerophosphoglycerol + hexadecenoate  (cytosol)
   Genes: (smc04041 or smc02818) or ((smc04041 or smc02818))

366. Lysophospholipase L2 (2-acylglycerophosphoglycerol, n-C18:1) (rxn08851_c0), EC 3.1.1.5
   H2O + 2-Acyl-sn-glycero-3-phosphoglycerol octadec-11-enoyl <-> H+ + octadecenoate + Glycerophosphoglycerol  (cytosol)
   Genes: (smc04041 or smc02818) or ((smc04041 or smc02818))

367. fatty-acid--CoA ligase (octadecenoate) (rxn09448_c0)
   CoA + H+ + ATP + octadecenoate -> PPi + AMP + Octadecenoyl-CoA  (cytosol)
   Genes: (smc00592 or smc02162 or smc00965 or smc00261) or ((smc00592 or smc02162 or smc00965 or smc00261) or (Annotation_Ak83.CDS.10657 or Annotation_Ak83.CDS.9022))

368. fatty-acid--CoA ligase (hexadecenoate), peroxisomal (rxn09450_c0)
   CoA + H+ + ATP + hexadecenoate -> PPi + AMP + Hexadecenoyl-CoA  (cytosol)
   Genes: (smc00592 or smc02162 or smc00965 or smc00261) or ((smc00592 or smc02162 or smc00965 or smc00261) or (Annotation_Ak83.CDS.10657 or Annotation_Ak83.CDS.9022))

369. stearoyl-1-acylglycerol-3-phosphate O-acyltransferase (rxn10213_c0), EC 2.3.1.51
   1-octadecanoyl-sn-glycerol 3-phosphate + strcoa -> CoA + 1,2-dioctadecanoyl-sn-glycerol 3-phosphate  (cytosol)
   Genes: (smc02158 or smc01116) or ((smc02158 or smc01116))

370. 3-oxoacyl-[acyl-carrier-protein] reductase (n-C16:1) (rxn07991), EC 1.1.1.100
   NADPH + H+ + 3-oxo-cis-palm-9-eoyl-[acyl-carrier protein] <-> NADP + (R)-3-hydroxy-cis-palm-9-eoyl-[acyl-carrier protein]  (cytosol)
   Genes: Annotation_Ak83.CDS.8905

371. 3-hydroxyacyl-[acyl-carrier-protein] dehydratase (n-C16:1) (rxnNDBS1)
   (R)-3-hydroxy-cis-palm-9-eoyl-[acyl-carrier protein] <-> H2O + cpdNFIM1  (cytosol)
   Genes: Annotation_Ak83.CDS.8905

372. 5-methyl-3-oxo-hexanoyl-ACP:NADP+ oxidoreductase (rxn05385_c0), EC 1.1.1.0
   NADPH + H+ + 5-methyl-3-oxo-hexanoyl-ACP <-> NADP + 5-methyl-3-hydroxy-hexanoyl-ACP  (cytosol)
   Genes: (smc02522 or smc00778 or smc00264 or Annotation_Ak83.CDS.10032 or Annotation_Ak83.CDS.8649 or Annotation_Ak83.CDS.8534 or smc02037 or smc00372 or smc01157 or smc00136 or smc01571 or smc00572 or smc04391 or smc02041 or Annotation_Ak83.CDS.9908 or Annotation_Ak83.CDS.8517 or Annotation_Ak83.CDS.9444 or smc01991 or Annotation_Ak83.CDS.8649 or smc00268 or smc00880) or ((smc02522 or smc00778 or smc00264 or smc02037 or smc00372 or smc01157 or smc00136 or smc01571 or smc00572 or smc04391 or smc02041 or smc01991 or smc00268 or smc00880) or (Annotation_Ak83.CDS.730 or Annotation_Ak83.CDS.8436 or Annotation_Ak83.CDS.8281))

373. 5-methyl-3-hydroxy-hexanoyl-ACP hydro-lyase (rxn05386_c0), EC 4.2.1.0
   5-methyl-3-hydroxy-hexanoyl-ACP <-> H2O + 5-methyl-trans-hex-2-enoyl-ACP  (cytosol)
   Genes: (smc02092 or smc04277) or (smc02092 or smc04277)

374. 5-methyl-trans-hex-2-enoyl-ACP:NADP+ oxidoreductase (A-specific) (rxn05387_c0), EC 1.3.1.0
   NADPH + H+ + 5-methyl-trans-hex-2-enoyl-ACP -> NADP + 5-methyl-hexanoyl-ACP  (cytosol)
   Genes: Annotation_Ak83.CDS.10743

375. 5-methyl-trans-hex-2-enoyl-ACP:NAD+ oxidoreductase (A-specific) (rxn05439_c0), EC 1.3.1.0
   NADH + H+ + 5-methyl-trans-hex-2-enoyl-ACP -> NAD + 5-methyl-hexanoyl-ACP  (cytosol)
   Genes: (smc00005 or smc00326) or ((smc00005 or smc00326))

376. 4-methyl-3-oxo-hexanoyl-ACP:NADP+ oxidoreductase (rxn05360_c0), EC 1.1.1.0
   NADPH + H+ + 4-methyl-3-oxo-hexanoyl-ACP <-> NADP + 4-methyl-3-hydroxy-hexanoyl-ACP  (cytosol)
   Genes: (smc02522 or smc00778 or smc00264 or Annotation_Ak83.CDS.10032 or Annotation_Ak83.CDS.8649 or Annotation_Ak83.CDS.8534 or smc02037 or smc00372 or smc01157 or smc00136 or smc01571 or smc00572 or smc04391 or smc02041 or Annotation_Ak83.CDS.9908 or Annotation_Ak83.CDS.8517 or Annotation_Ak83.CDS.9444 or smc01991 or Annotation_Ak83.CDS.8649 or smc00268 or smc00880) or ((smc02522 or smc00778 or smc00264 or smc02037 or smc00372 or smc01157 or smc00136 or smc01571 or smc00572 or smc04391 or smc02041 or smc01991 or smc00268 or smc00880) or (Annotation_Ak83.CDS.730 or Annotation_Ak83.CDS.8436 or Annotation_Ak83.CDS.8281))

377. 4-methyl-3-hydroxy-hexanoyl-ACP hydro-lyase (rxn05361_c0), EC 4.2.1.0
   4-methyl-3-hydroxy-hexanoyl-ACP <-> H2O + 4-methyl-trans-hex-2-enoyl-ACP  (cytosol)
   Genes: (smc02092 or smc04277) or (smc02092 or smc04277)

378. 4-methyl-trans-hex-2-enoyl-ACP:NADP+ oxidoreductase (A-specific) (rxn05362_c0), EC 1.3.1.0
   NADPH + H+ + 4-methyl-trans-hex-2-enoyl-ACP -> NADP + 4-methyl-hexanoyl-ACP  (cytosol)
   Genes: Annotation_Ak83.CDS.10743

379. 4-methyl-trans-hex-2-enoyl-ACP:NAD+ oxidoreductase (A-specific) (rxn05433_c0), EC 1.3.1.0
   NADH + H+ + 4-methyl-trans-hex-2-enoyl-ACP -> NAD + 4-methyl-hexanoyl-ACP  (cytosol)
   Genes: (smc00005 or smc00326) or ((smc00005 or smc00326))

380. Nod factor sulfotransferase (rxnNDBS8)
   3-phosphoadenylylsulfate + cpdNFIM7 <-> cpdNodF + Adenosine 3-5-bisphosphate  (cytosol)
   Genes: Annotation_Ak83.CDS.8909

381. Adenosine 3',5'-bisphosphate 3'(2')-phosphohydrolase (rxn00137_c0), EC 3.1.3.7
   H2O + Adenosine 3-5-bisphosphate -> H+ + Phosphate + AMP  (cytosol)
   Genes: (Annotation_Ak83.CDS.10451 or smc01952) or ((smc01952))

382. citrate hydro-lyase (rxn00973_c0), EC 4.2.1.3
   Citrate <-> Isocitrate  (cytosol)
   Genes: smc03846 or (smc03846)

383. aldehyde dehydrogenase (aminoacetaldehyde, NAD) (rxn05735_c0)
   NAD + H2O + Aminoacetaldehyde -> NADH + 2 H+ + Glycine  (cytosol)
   Genes: (Annotation_Ak83.CDS.8946 or Annotation_Ak83.CDS.7950) or ((Annotation_Ak83.CDS.8088 or Annotation_Ak83.CDS.9067))

384. Ferredoxin:NADP+ oxidoreductase (rxn05937_c0), EC 1.18.1.2
   NADP + H+ + Reducedferredoxin <-> NADPH + Oxidizedferredoxin  (cytosol)
   Genes: (smc02122 or Annotation_Ak83.CDS.8934) or ((smc02122))

385. Glycolate oxidase (rxn08655_c0)
   Ubiquinone-8 + Glycolate <-> Glyoxalate + Ubiquinol-8  (cytosol)
   Genes: (smc00926 and smc00832 and smc00833) or ((smc00926 and smc00832 and smc00833))

386. aldehyde dehydrogenase (glyoxylate, NAD) (rxn05734_c0)
   NAD + H2O + Glyoxalate <-> NADH + 2 H+ + Oxalate  (cytosol)
   Genes: (Annotation_Ak83.CDS.8946 or Annotation_Ak83.CDS.7950) or ((Annotation_Ak83.CDS.8088 or Annotation_Ak83.CDS.9067))

387. Glycolate oxidase (rxn08657_c0)
   Glycolate + 2-Demethylmenaquinone 8 -> Glyoxalate + 2-Demethylmenaquinol 8  (cytosol)
   Genes: (smc00926 and smc00832 and smc00833) or ((smc00926 and smc00832 and smc00833))

388. LPS heptose kinase I (LPS core synthesis) (rxn08708_c0)
   ATP + heptosyl-heptosyl-kdo2-lipidA -> ADP + phospho-heptosyl-heptosyl-kdo2-lipidA  (cytosol)
   Genes: unknown gene

389. heptosyltransferase III (LPS core synthesis) (rxn08712_c0)
   ADP-L-glycero-D-manno-heptose + phospho-heptosyl-heptosyl-kdo2-lipidA -> ADP + heptosyl-phospho-heptosyl-heptosyl-kdo2-lipidA  (cytosol)
   Genes: unknown gene

390. LPS heptose kinase II (LPS core synthesis) (rxn08709_c0)
   ATP + heptosyl-phospho-heptosyl-heptosyl-kdo2-lipidA -> ADP + phospho-heptosyl-phospho-heptosyl-heptosyl-kdo2-lipidA  (cytosol)
   Genes: unknown gene

391. 3-deoxy-D-manno-octulosonic acid transferase III (LPS core biosynthesis) (rxn08954_c0)
   CMP-KDO + phospho-heptosyl-phospho-heptosyl-heptosyl-kdo2-lipidA -> CMP + kdo-phospho-heptosyl-phospho-heptosyl-heptosyl-kdo2-lipidA  (cytosol)
   Genes: unknown gene

392. rhamnosyltransferase I (LPS core biosynthesis) (rxn09225_c0)
   dTDP-rhamnose + kdo-phospho-heptosyl-phospho-heptosyl-heptosyl-kdo2-lipidA -> dTDP + inner core oligosaccharide lipid A  (cytosol)
   Genes: unknown gene

393. NAD kinase (dTTP) (rxn10060_c0), EC 2.7.1.23
   NAD + TTP <-> NADP + dTDP  (cytosol)
   Genes: smc01331 or (smc01331 or (Annotation_Ak83.CDS.8996 or Annotation_Ak83.CDS.9056))

394. glucosyltransferase I (LPS core synthesis) (rxn08618_c0)
   UDP-glucose + inner core oligosaccharide lipid A -> UDP + glucosyl-inner core oligosaccharide lipid A  (cytosol)
   Genes: (smc01222 or smc01221 or smc01220) or (smc01222 or smc01221 or smc01220)

395. galactosyltransferase I (LPS core synthesis) (rxn08583_c0)
   UDP-glucose + glucosyl-inner core oligosaccharide lipid A -> UDP + galactosyl-glucosyl-inner core oligosaccharide lipid A  (cytosol)
   Genes: unknown gene

396. glucosyltransferase II (LPS core synthesis) (rxn08619_c0)
   UDP-glucose + galactosyl-glucosyl-inner core oligosaccharide lipid A -> UDP + glucosyl-galactosyl-glucosyl-inner core oligosaccharide lipid A  (cytosol)
   Genes: (smc01222 or smc01221 or smc01220) or (smc01222 or smc01221 or smc01220)

397. glucosyltransferase III (LPS core synthesis) (rxn08620_c0)
   UDP-glucose + glucosyl-galactosyl-glucosyl-inner core oligosaccharide lipid A -> UDP + glucosyl-glucosyl-galactosyl-glucosyl-inner core oligosaccharide lipid A  (cytosol)
   Genes: (smc01222 or smc01221 or smc01220) or (smc01222 or smc01221 or smc01220)

398. heptosyltransferase IV (LPS core synthesis) (rxn08713_c0)
   ADP-L-glycero-D-manno-heptose + glucosyl-glucosyl-galactosyl-glucosyl-inner core oligosaccharide lipid A -> core oligosaccharide lipid A + ADP  (cytosol)
   Genes: unknown gene

399. Lysophospholipase L1 (2-acylglycerophosphoethanolamine, n-C18:0) (periplasm) (rxn08808_c0), EC 3.1.1.5
   H2O + H+ + L-2-Lysophosphatidylethanolamine -> Glycerophosphoethanolamine + ocdca  (cytosol)
   Genes: (smc04041 or smc02818) or ((smc04041 or smc02818))

400. Lysophospholipase L2 (2-acylglycerophosphotidate, n-C14:1) (rxn08819_c0), EC 3.1.1.5
   H2O + 2-tetradec-7-enoyl-sn-glycerol 3-phosphate -> tetradecenoate + H+ + Glycerol-3-phosphate  (cytosol)
   Genes: (smc04041 or smc02818) or ((smc04041 or smc02818))

401. Lysophospholipase L2 (2-acylglycerophosphoethanolamine, n-C14:1) (rxn08840_c0), EC 3.1.1.5
   H2O + 2-Acyl-sn-glycero-3-phosphoethanolamine tetradec-7-enoyl -> tetradecenoate + H+ + Glycerophosphoethanolamine  (cytosol)
   Genes: (smc04041 or smc02818) or ((smc04041 or smc02818))

402. Lysophospholipase L2 (2-acylglycerophosphoglycerol, n-C14:1) (rxn08847_c0), EC 3.1.1.5
   H2O + 2-Acyl-sn-glycero-3-phosphoglycerol tetradec-7-enoyl -> tetradecenoate + H+ + Glycerophosphoglycerol  (cytosol)
   Genes: (smc04041 or smc02818) or ((smc04041 or smc02818))

403. NADH dehydrogenase (demethylmenaquinone-8 & 0 protons) (rxn08976_c0), EC 1.6.5.2, 1.6.5.3
   NADH + H+ + 2-Demethylmenaquinone 8 -> NAD + 2-Demethylmenaquinol 8  (cytosol)
   Genes: (smc04452 or Annotation_Ak83.CDS.10042) or ((smc04452))

404. Sulfate adenyltransferase (rxn09240_c0)
   H2O + ATP + GTP + Sulfate <-> PPi + Phosphate + GDP + APS  (cytosol)
   Genes: ((smc00091 or Annotation_Ak83.CDS.10453) and (Annotation_Ak83.CDS.10452 or smc00090 or Annotation_Ak83.CDS.8903)) or (((smc00091) and (smc00090)))

405. APSPTi (rxn05256_c0), EC 1.8.4.10
   APS + trdrd -> AMP + Sulfite + trdox  (cytosol)
   Genes: (smc00092 and smc00092) or ((smc00092 and smc00092))

406. peptide-methionine:thioredoxin-disulfide S-oxidoreductase (rxn07438_c0), EC 1.8.4.12
   H2O + trdox + Peptide-L-methionine <-> trdrd + Peptide-L-methionine (R)-S-oxide  (cytosol)
   Genes: (smc00117 or smc01724 or Annotation_Ak83.CDS.8344) or ((smc00117 or smc01724) or (Annotation_Ak83.CDS.8840))

407. cysteine synthase (Thiosulfate) (rxn05733_c0), EC 2.5.1.47, 2.5.1.49
   O-Acetyl-L-serine + H2S2O3 + trdrd -> Acetate + Sulfite + L-Cysteine + trdox  (cytosol)
   Genes: (smc00421 or smc01174) or ((smc00421 or smc01174))

408. hydrogen peroxide reductase (thioredoxin) (rxn09296_c0), EC 1.11.1.-
   H2O2 + trdrd -> 2 H2O + trdox  (cytosol)
   Genes: Annotation_Ak83.CDS.8229

409. uricase (rxn09370_c0), EC 1.7.3.3
   H2O + O2 + Urate -> H2O2 + CO2 + Allantoin  (cytosol)
   Genes: (smc04388 or smc01534) or (smc04388 or smc01534)

410. guanylate kinase (GMP:dATP) (rxn09562_c0)
   GMP + dATP <-> GDP + dADP  (cytosol)
   Genes: (smc00577 or Annotation_Ak83.CDS.10346) or ((smc00577))

411. alpha-N-arabinofuranosidase (rxn09988_c0), EC 3.2.1.55
   2 H2O + Arabinan -> 3 L-Arabinose  (cytosol)
   Genes: Annotation_Ak83.CDS.10144

412. 4-amino-5-hydroxymethyl-2-methylpyrimidine synthetase (rxn09997_c0)
   H2O + AIR <-> 2 H+ + Phosphate + 0.5 O2 + Glycolaldehyde + Toxopyrimidine  (cytosol)
   Genes: Annotation_Ak83.CDS.9695

413. adenylate kinase (Inorganic triphosphate) (rxn10052_c0)
   H+ + AMP + Triphosphate <-> PPi + ADP  (cytosol)
   Genes: smc01288 or (smc01288)

414. S-adenosylmethione:2-demethylmenaquinone methyltransferase (rxn10094_c0)
   S-Adenosyl-L-methionine + 2-Demethylmenaquinone 8 -> H+ + S-Adenosyl-homocysteine + Menaquinone 8  (cytosol)
   Genes: smc01155 or (smc01155)

415. dihydroorotic acid (menaquinone-8) (rxn08336_c0), EC 1.3.3.1
   S-Dihydroorotate + Menaquinone 8 -> Orotate + Menaquinol 8  (cytosol)
   Genes: smc02245 or (smc02245)

416. Glycolate oxidase (rxn08656_c0)
   Glycolate + Menaquinone 8 -> Glyoxalate + Menaquinol 8  (cytosol)
   Genes: (smc00926 and smc00832 and smc00833) or ((smc00926 and smc00832 and smc00833))

417. NADH dehydrogenase (menaquinone-8 & 0 protons) (rxn08971_c0), EC 1.6.5.3
   NADH + H+ + Menaquinone 8 -> NAD + Menaquinol 8  (cytosol)
   Genes: (smc04452 or Annotation_Ak83.CDS.10042) or ((smc04452))

418. Precorrin 3A + Oxygen <=> Precorrin 3B (rxn11545_c0)
   0.5 O2 + Precorrin 3A <-> Precorrin 3B  (cytosol)
   Genes: smc03193 or (smc03193)

419. protein synthesis reaction (rxn12192)
   4.2 ATP + 19930 GTP + 228 L-Tyrosyl-tRNA(Tyr) + 1197 L-Alanyl-tRNA + 730 L-Arginyl-tRNA + 93 L-Cysteinyl-tRNA(Cys) + 843 Glycyl-tRNA(Gly) + 210 L-Histidyl-tRNA(His) + 546 L-Isoleucyl-tRNA(Ile) + 1015 L-Leucyl-tRNA + 319 L-Lysyl-tRNA + 213 L-Methionyl-tRNA + 393 L-Phenylalanyl-tRNA(Phe) + 501 L-Prolyl-tRNA(Pro) + 578 L-Seryl-tRNA(Ser) + 513 L-Threonyl-tRNA(Thr) + 138 L-Tryptophanyl-tRNA(Trp) + 755 L-Valyl-tRNA(Val) + 30 N-Formylmethionyl-tRNA + 529 L-Aspartyl-tRNA(Asp) + 582 L-Glutamyl-tRNA-Glu + 289 Gln-tRNA(Gln) + 263 Asn-tRNA(Asn) -> 228 tRNA(Tyr) + 1197 tRNA(Ala) + 730 tRNA(Arg) + 263 tRNA(Asn) + 529 tRNA(Asp) + 93 tRNA(Cys) + 289 tRNA(Gln) + 582 tRNA-Glu + 843 tRNA(Gly) + 210 tRNA(His) + 546 tRNA(Ile) + 1015 tRNA(Leu) + 319 tRNA(Lys) + 243 tRNA(Met) + 393 tRNA(Phe) + 501 tRNA(Pro) + 578 tRNA(Ser) + 513 tRNA(Thr) + 138 tRNA(Trp) + 755 tRNA(Val) + Protein + 9964 H2O + 19934.2 Phosphate + 4.2 ADP + 19930 GDP  (cytosol)
   Genes: (smc00323 and smc00335 and smc00363 and smc00364 and smc01152 and smc04434 and smc00565 and smc00567 and smc00568 and smc01803 and smc01804 and smc01369 and smc01321 and smc01320 and smc01319 and smc01318 and smc01314 and smc01313 and smc01310 and smc01309 and smc01308 and smc01307 and smc01306 and smc01305 and smc01304 and smc01303 and smc01302 and smc01301 and smc01300 and smc01299 and smc01298 and smc01297 and smc01296 and smc01295 and smc01294 and smc01293 and smc01292 and smc01291 and smc01290 and smc01287 and smc01286 and smc01283 and smc02101 and smc00485 and smc04320 and smc02692 and smc00704 and smc03990 and smc04003 and smc03934 and smc03770 and smc03772 and smc03859 and smc03863 and smc03881 and (smc02676 or smc02675 or smc03222) and (smc02668 or smc02462 or smc03220) and (smc02669 or smc02535 or smc03221)) or (smc00323 and smc00335 and smc00363 and smc00364 and smc01152 and unknown gene and smc00565 and smc00567 and smc00568 and smc01803 and smc01804 and smc01369 and smc01321 and smc01320 and smc01319 and smc01318 and smc01314 and smc01313 and smc01310 and smc01309 and smc01308 and smc01307 and smc01306 and smc01305 and smc01304 and smc01303 and smc01302 and smc01301 and smc01300 and smc01299 and smc01298 and smc01297 and smc01296 and smc01295 and smc01294 and smc01293 and smc01292 and smc01291 and smc01290 and smc01287 and smc01286 and smc01283 and smc02101 and smc00485 and smc04320 and smc02692 and smc00704 and smc03990 and smc04003 and smc03934 and smc03770 and smc03772 and smc03859 and smc03863 and smc03881 and unknown genes)

420. 2-octaprenyl-6-methoxyphenol hydroxylase (rxn12224_c0)
   O2 + 2-Octaprenyl-6-methoxyphenol -> H2O + 2-Octaprenyl-6-methoxy-1,4-benzoquinone  (cytosol)
   Genes: (smc03804 or smc00316) or ((smc03804 or smc00316))

421. aminopeptidase (rxn12638_c0)
   H2O + gly-pro-L -> H+ + Glycine + L-Proline  (cytosol)
   Genes: (smc02825 or Annotation_Ak83.CDS.8574 or smc02370 or (Annotation_Ak83.CDS.10069 or smc00298) or smc00585) or ((smc02825 or smc02370 or (smc00298) or smc00585))

422. aminopeptidase (rxn12643_c0), EC 3.4.13.18
   H2O + Ala-Leu -> L-Alanine + L-Leucine  (cytosol)
   Genes: (smc02825 or Annotation_Ak83.CDS.8574 or smc02370 or (Annotation_Ak83.CDS.10069 or smc00298) or smc00585) or ((smc02825 or smc02370 or (smc00298) or smc00585))

423. Spermidine synthase (rxn13085_c0)
   Putrescine + S-Adenosyl-L-methionine -> Spermidine + CO2 + 5-Methylthioadenosine  (cytosol)
   Genes: unknown gene

424. RNA transcription (rxn13784_c0)
   100 H2O + 121.91 ATP + 21.91 UTP + 28.09 GTP + 28.09 CTP -> RNA + 100 PPi + 100 H+ + 100 Phosphate + 100 ADP  (cytosol)
   Genes: smc02700 and smc01563 and smc01720 and unknown gene and smc01285 and unknown gene and smc03861 and smc00659 and smc01316 and unknown gene and smc02652 and smc01317 and smc02912

425. 5,6-dimethylbenzimidazole synthase (rxnBluB)
   O2 + FMNH2 <-> H2O + D-Erythrose4-phosphate + Dimethylbenzimidazole  (cytosol)
   Genes: smc00166 or smc00166

426. Glucosyltransferase (rxnEPS1)
   UDP-glucose + alpha-D-Galactosyl-diphosphoundecaprenol <-> UDP + cpdEPSi2  (cytosol)
   Genes: Annotation_Ak83.CDS.10112

427. Glucosyltransferase (rxnEPS2)
   UDP-glucose + cpdEPSi2 <-> UDP + cpdEPSi3  (cytosol)
   Genes: Annotation_Ak83.CDS.10113

428. Acetyltransferase (rxnEPS3)
   Acetyl-CoA + cpdEPSi3 <-> CoA + cpdEPSi4  (cytosol)
   Genes: Annotation_Ak83.CDS.10126

429. Glucosyltransferase (rxnEPS4)
   UDP-glucose + cpdEPSi4 <-> UDP + cpdEPSi5  (cytosol)
   Genes: Annotation_Ak83.CDS.10111

430. Glucosyltransferase (rxnEPS5)
   UDP-glucose + cpdEPSi5 <-> UDP + cpdEPSi6  (cytosol)
   Genes: Annotation_Ak83.CDS.10110

431. Glucosyltransferase (rxnEPS6)
   UDP-glucose + cpdEPSi6 <-> UDP + cpdEPSi7  (cytosol)
   Genes: Annotation_Ak83.CDS.10121

432. Glucosyltransferase (rxnEPS7)
   UDP-glucose + cpdEPSi7 <-> UDP + cpdEPSi8  (cytosol)
   Genes: Annotation_Ak83.CDS.10119

433. Succinyltransferase (rxnEPS8)
   Succinyl-CoA + cpdEPSi8 <-> UDP + cpdEPSi9  (cytosol)
   Genes: Annotation_Ak83.CDS.10115

434. Glucosyltransferase (rxnEPS9)
   UDP-glucose + cpdEPSi9 <-> UDP + cpdEPSi10  (cytosol)
   Genes: unknown gene

435. Pyruvyltransferase (rxnEPS10)
   H2O + Phosphoenolpyruvate + cpdEPSi10 <-> H+ + Phosphate + cpdEPSi11  (cytosol)
   Genes: Annotation_Ak83.CDS.10120

436. Galactosamine kinase (rxnGALAMk)
   ATP + D-Chondrosamine -> ADP + D-Galactosamine 6-phosphate  (cytosol)
   Genes: Annotation_Ak83.CDS.10459

437. Malonyl-CoA synthetase (rxnMatB)
   CoA + ATP + Malonate -> PPi + AMP + Malonyl-CoA  (cytosol)
   Genes: Annotation_Ak83.CDS.7991

438. b-ketoacyl synthetase (n-C14:0) (rxn05744_c0)
   12 NADPH + 17 H+ + Acetyl-CoA + 6 Malonyl-CoA -> 7 CoA + 12 NADP + 5 H2O + 6 CO2 + Myristic acid  (cytosol)
   Genes: (smc00327 or smc00574 or smc01785 or smc04273) or (smc00327 or smc00574 or smc01785 or smc04273)

439. b-ketoacyl synthetase (n-C18:1) (rxn10030_c0)
   15 NADPH + 22 H+ + Acetyl-CoA + 8 Malonyl-CoA -> 9 CoA + 15 NADP + 7 H2O + 8 CO2 + octadecenoate  (cytosol)
   Genes: (smc00327 or smc00574 or smc01785 or smc04273) or (smc00327 or smc00574 or smc01785 or smc04273)

440. N-acetylglucosaminyltransferase, disaccharide (rxnNDBS2)
   2 UDP-N-acetylglucosamine <-> 2 UDP + cpdNFIM2  (cytosol)
   Genes: Annotation_Ak83.CDS.8899

441. N-acetylglucosaminyltransferase, trisaccharide (rxnNDBS3)
   UDP-N-acetylglucosamine + cpdNFIM2 <-> UDP + cpdNFIM3  (cytosol)
   Genes: Annotation_Ak83.CDS.8899

442. N-acetylglucosaminyltransferase, tetrasaccharide (rxnNDBS4)
   UDP-N-acetylglucosamine + cpdNFIM3 <-> UDP + cpdNFIM4  (cytosol)
   Genes: Annotation_Ak83.CDS.8899

443. phosphonoacetaldehyde dehydrogenase (rxnPhnY)
   NAD + H2O + Phosphonoacetaldehyde <-> NADH + H+ + Fosfonet  (cytosol)
   Genes: Annotation_Ak83.CDS.10210

444. N,N,N-trimethylamine,NADPH:oxygen oxidoreductase (rxnR05623)
   NADPH + H+ + O2 + (CH3)3N <-> NADP + H2O + (CH3)3NO  (cytosol)
   Genes: smc04149 or smc04149

445. (S)-2-methylbutanoyl-CoA:oxygen 2,3-oxidoreductase (rxn02268_c0), EC 1.3.99.2
   O2 + 2 2-Methylbutyryl-CoA -> 2 H2O + 2 Tiglyl-CoA  (cytosol)
   Genes: (Annotation_Ak83.CDS.8535 or smc01639) or ((smc01639))

446. (S)-2-methylbutanoyl-CoA:acceptor 2,3-oxidoreductase (rxn02270_c0), EC 1.3.99.12
   FADH2 + Tiglyl-CoA -> FAD + 2-Methylbutyryl-CoA  (cytosol)
   Genes: Annotation_Ak83.CDS.9768

447. biotin-carboxyl-carrier-protein:carbon-dioxide ligase (ADP-forming) (rxn06672_c0), EC 6.3.4.14
   Holo-[carboxylase] + ATP + H2CO3 <-> H+ + Phosphate + ADP + Carboxybiotin-carboxyl-carrier protein  (cytosol)
   Genes: (smc01345 and smc01344) or ((smc01345 and smc01344))

448. Acetyl-CoA:carbon-dioxide ligase (ADP-forming) (rxn06673_c0), EC 6.4.1.2
   Acetyl-CoA + Carboxybiotin-carboxyl-carrier protein -> Holo-[carboxylase] + Malonyl-CoA  (cytosol)
   Genes: (smc02764 and smc00690) or ((smc02764 and smc00690))